AGORA2 Yersinia pseudotuberculosis YPIII: Pyrimidine synthesis
Organism: Yersinia pseudotuberculosis YPIII
24 reactions and 17 genes.

reaction | equation | compartment | EC | gene rule | PMID
Carbamoyl-Phosphate Synthase (Glutamine-Hydrolysing) | 2 ATP + L-glutamine + H2O + Bicarbonate => 2 ADP + Carbamoyl phosphate + L-glutamate + 2 H+ + phosphate | cytosol | 6.3.5.5 | 502800.6.3876_1.peg or 502800.6.3877_4.peg | -
aspartate carbamoyltransferase | L-aspartate + Carbamoyl phosphate => N-Carbamoyl-L-aspartate + H+ + phosphate | cytosol | 2.1.3.2 | 502800.6.528_5.peg | -
Dihydroorotase | (S)-dihydroorotate + H2O <=> N-Carbamoyl-L-aspartate + H+ | cytosol | 3.5.2.3 | 502800.6.1810_6.peg | -
CTP Synthase (Glutamine) | ATP + L-glutamine + H2O + UTP => ADP + CTP + L-glutamate + 2 H+ + phosphate | cytosol | 6.3.4.2 | 502800.6.3723_19.peg | -
dihydoorotic acid dehydrogenase (quinone8) | (S)-dihydroorotate + Ubiquinone-8 => Orotate + Ubiquinol-8 | cytosol | 1.3.5.2 | 502800.6.2852_12.peg | -
Orotidine-5-phosphate pyrophosphate phosphoribosyltransferase | Orotate + 5-Phospho-alpha-D-ribose 1-diphosphate => Orotidine 5-phosphate + Diphosphate | cytosol | 2.4.2.10 | 502800.6.4493_13.peg | -
Orotidine-5-Phosphate Decarboxylase | H+ + Orotidine 5-phosphate => CO2 + UMP | cytosol | 4.1.1.23 | 502800.6.2186_14.peg | -
dihydroorotic acid (menaquinone-8) | (S)-dihydroorotate + Menaquinone 8 => Menaquinol 8 + Orotate | cytosol | 1.3.5.2 | 502800.6.2852_12.peg | -
thymidine kinase GTPThymidine | GTP + Thymidine => dTMP + GDP + H+ | cytosol | 2.7.1.21 | - | -
Uridine Kinase (ATP:Uridine) | ATP + Uridine => ADP + H+ + UMP | cytosol | 2.7.1.213, 2.7.1.48 | g.1842.peg.1636 | -
cytidine kinase (dCTP:Cytidine) | Cytidine + dCTP => CMP + dCDP + H+ | cytosol | 2.7.1.48 | g.1842.peg.1636 | -
cytidine kinase (dUTP:Cytidine) | Cytidine + dUTP => CMP + dUDP + H+ | cytosol | 2.7.1.48 | g.1842.peg.1636 | -
cytidine kinase (dATP:Cytidine) | Cytidine + dATP => CMP + dADP + H+ | cytosol | 2.7.1.48 | g.1842.peg.1636 | -
cytidine kinase (dGTP:Cytidine) | Cytidine + dGTP => CMP + dGDP + H+ | cytosol | 2.7.1.48 | g.1842.peg.1636 | -
cytidine kinase (dTTP:Cytidine) | Cytidine + dTTP => CMP + dTDP + H+ | cytosol | 2.7.1.48 | g.1842.peg.1636 | -
uridine kinase (GTP:Uridine) | GTP + Uridine => GDP + H+ + UMP | cytosol | 2.7.1.48 | g.1842.peg.1636 | -
uridine kinase (ITP:Uridine) | ITP(3-) + Uridine => H+ + IDP(3-) + UMP | cytosol | 2.7.1.48 | g.1842.peg.1636 | -
uridine kinase (UTP:Uridine) | Uridine + UTP => H+ + UDP + UMP | cytosol | 2.7.1.48 | g.1842.peg.1636 | -
uridine kinase (dCTP:Uridine) | dCTP + Uridine => dCDP + H+ + UMP | cytosol | 2.7.1.48 | g.1842.peg.1636 | -
uridine kinase (dUTP:Uridine) | dUTP + Uridine => dUDP + H+ + UMP | cytosol | 2.7.1.48 | g.1842.peg.1636 | -
uridine kinase (dATP:Uridine) | dATP + Uridine => dADP + H+ + UMP | cytosol | 2.7.1.48 | g.1842.peg.1636 | -
uridine kinase (dGTP:Uridine) | dGTP + Uridine => dGDP + H+ + UMP | cytosol | 2.7.1.48 | g.1842.peg.1636 | -
uridine kinase (dTTP:Uridine) | dTTP + Uridine => dTDP + H+ + UMP | cytosol | 2.7.1.48 | g.1842.peg.1636 | -
yUMP synthetase | alpha-D-Ribose 5-phosphate + uracil <=> H2O + Pseudouridine 5-phosphate | cytosol | 4.2.1.70 | (g.1842.peg.3687 and g.1842.peg.531) or (g.1842.peg.2479 and g.1842.peg.1358 and g.1842.peg.3690 and g.1842.peg.2103 and g.1842.peg.691 and g.1842.peg.372) | -

Genes: 502800.6.528_5.peg, 502800.6.3876_1.peg, 502800.6.3877_4.peg, 502800.6.3723_19.peg, 502800.6.2852_12.peg, 502800.6.1810_6.peg, 502800.6.2186_14.peg, 502800.6.4493_13.peg, g.1842.peg.1636, g.1842.peg.3687, g.1842.peg.531, g.1842.peg.2479, g.1842.peg.1358, g.1842.peg.3690, g.1842.peg.2103, g.1842.peg.691, g.1842.peg.372